A KEGG organism pathway
Organism: Micromonospora terminaliae (Prokaryotes > Bacteria > Actinomycetota > Micromonospora)
The steps and any description are KEGG's general ones. This genome's genes are matched to them by orthology.

[Reaction sequence 1]
(1) Pyruvate => (S)-2-Acetolactate. (S)-2-Acetolactate + CO2 <=> 2 Pyruvate (R00226, EC 2.2.1.6). Catalysed by acetolactate synthase I/II/III large subunit: GCE86_00610; acetolactate synthase I/III small subunit: ilvN (GCE86_00615).
(2) (S)-2-Acetolactate <=> 3-Hydroxy-3-methyl-2-oxobutanoic acid (R05071, EC 1.1.1.86). Catalysed by ketol-acid reductoisomerase: ilvC (GCE86_00620).
(3) 3-Hydroxy-3-methyl-2-oxobutanoic acid => (R)-2,3-Dihydroxy-3-methylbutanoate. (R)-2,3-Dihydroxy-3-methylbutanoate + NADP+ <=> 3-Hydroxy-3-methyl-2-oxobutanoic acid + NADPH + H+ (R04440, EC 1.1.1.86). Catalysed by ketol-acid reductoisomerase: ilvC.
- Alternative to steps 2-3: (S)-2-Acetolactate => (R)-2,3-Dihydroxy-3-methylbutanoate. (R)-2,3-Dihydroxy-3-methylbutanoate + NADP+ <=> (S)-2-Acetolactate + NADPH + H+ (R04439, EC 1.1.1.86). Catalysed by ketol-acid reductoisomerase: ilvC.
(4) (R)-2,3-Dihydroxy-3-methylbutanoate => 3-Methyl-2-oxobutanoic acid. (R)-2,3-Dihydroxy-3-methylbutanoate <=> 3-Methyl-2-oxobutanoic acid + H2O (R04441, EC 4.2.1.9). Catalysed by dihydroxy-acid dehydratase: ilvD (GCE86_00600).
(5) 3-Methyl-2-oxobutanoic acid <=> L-Valine. L-Valine + 2-Oxoglutarate <=> 3-Methyl-2-oxobutanoic acid + L-Glutamate (R01214, EC 2.6.1.42). Catalysed by branched-chain amino acid aminotransferase: GCE86_00650, GCE86_08200.
(6) New starting compound: 2-Oxobutanoate => (S)-2-Aceto-2-hydroxybutanoate. Pyruvate + 2-Oxobutanoate <=> (S)-2-Aceto-2-hydroxybutanoate + CO2 (R08648, EC 2.2.1.6). Catalysed by acetolactate synthase I/II/III large subunit: GCE86_00610; acetolactate synthase I/III small subunit: ilvN.
(7) (S)-2-Aceto-2-hydroxybutanoate <=> (R)-3-Hydroxy-3-methyl-2-oxopentanoate (R05069, EC 1.1.1.86). Catalysed by ketol-acid reductoisomerase: ilvC.
(8) (R)-3-Hydroxy-3-methyl-2-oxopentanoate => (R)-2,3-Dihydroxy-3-methylpentanoate. (R)-2,3-Dihydroxy-3-methylpentanoate + NADP+ <=> (R)-3-Hydroxy-3-methyl-2-oxopentanoate + NADPH + H+ (R05068, EC 1.1.1.86). Catalysed by ketol-acid reductoisomerase: ilvC.
(9) (R)-2,3-Dihydroxy-3-methylpentanoate => (S)-3-Methyl-2-oxopentanoic acid. (R)-2,3-Dihydroxy-3-methylpentanoate <=> (S)-3-Methyl-2-oxopentanoic acid + H2O (R05070, EC 4.2.1.9). Catalysed by dihydroxy-acid dehydratase: ilvD.
(10) (S)-3-Methyl-2-oxopentanoic acid <=> L-Isoleucine. L-Isoleucine + 2-Oxoglutarate <=> (S)-3-Methyl-2-oxopentanoic acid + L-Glutamate (R02199, EC 2.6.1.42). Catalysed by branched-chain amino acid aminotransferase: GCE86_00650, GCE86_08200.

[Reaction sequence 2]
(1) Oxaloacetate + Acetyl-CoA => Citrate. Citrate + CoA <=> Acetyl-CoA + H2O + Oxaloacetate (R00351, EC 2.3.3.1). Catalysed by citrate synthase: GCE86_06445, GCE86_28185.
(2) Citrate => Isocitrate. Citrate <=> cis-Aconitate + H2O (R01325, EC 4.2.1.3). Catalysed by aconitate hydratase A / 2-methylisocitrate dehydratase: acnA (GCE86_15705). Then: Isocitrate <=> cis-Aconitate + H2O (R01900, EC 4.2.1.3). Catalysed by aconitate hydratase A / 2-methylisocitrate dehydratase: acnA. Alternatively: Citrate <=> Isocitrate (R01324, EC 4.2.1.3). Catalysed by aconitate hydratase A / 2-methylisocitrate dehydratase: acnA.
(3) Isocitrate => 2-Oxoglutarate. Isocitrate + NADP+ <=> Oxalosuccinate + NADPH + H+ (R01899, EC 1.1.1.42). Catalysed by isocitrate dehydrogenase: GCE86_21460. Then: Oxalosuccinate <=> 2-Oxoglutarate + CO2 (R00268, EC 1.1.1.42). Catalysed by isocitrate dehydrogenase: GCE86_21460. Alternatively: Isocitrate + NADP+ <=> 2-Oxoglutarate + CO2 + NADPH + H+ (R00267, EC 1.1.1.42). Catalysed by isocitrate dehydrogenase: GCE86_21460.

[Reaction sequence 3]
(1) L-Glutamate => N-Acetyl-L-glutamate. Acetyl-CoA + L-Glutamate <=> CoA + N-Acetyl-L-glutamate (R00259, EC 2.3.1.1). Catalysed by amino-acid N-acetyltransferase: GCE86_29950; glutamate N-acetyltransferase / amino-acid N-acetyltransferase: argJ (GCE86_05325); N-acetylglutamate synthase: GCE86_21205.
(2) N-Acetyl-L-glutamate => N-Acetyl-L-glutamate 5-phosphate. ATP + N-Acetyl-L-glutamate <=> ADP + N-Acetyl-L-glutamate 5-phosphate (R02649, EC 2.7.2.8). Catalysed by acetylglutamate kinase: argB (GCE86_05330).
(3) N-Acetyl-L-glutamate 5-phosphate => N-Acetyl-L-glutamate 5-semialdehyde. N-Acetyl-L-glutamate 5-semialdehyde + Orthophosphate + NADP+ <=> N-Acetyl-L-glutamate 5-phosphate + NADPH + H+ (R03443, EC 1.2.1.38). Catalysed by N-acetyl-gamma-glutamyl-phosphate reductase: GCE86_05320.
(4) N-Acetyl-L-glutamate 5-semialdehyde => N-Acetylornithine. N-Acetylornithine + 2-Oxoglutarate <=> N-Acetyl-L-glutamate 5-semialdehyde + L-Glutamate (R02283, EC 2.6.1.11). Catalysed by acetylornithine/N-succinyldiaminopimelate aminotransferase: GCE86_05335.
(5) N-Acetylornithine => L-Ornithine. N-Acetylornithine + L-Glutamate <=> L-Ornithine + N-Acetyl-L-glutamate (R02282, EC 2.3.1.35). Catalysed by glutamate N-acetyltransferase / amino-acid N-acetyltransferase: argJ.

[Reaction sequence 4]
(1) 3-Methyl-2-oxobutanoic acid + Acetyl-CoA => alpha-Isopropylmalate. alpha-Isopropylmalate + CoA <=> Acetyl-CoA + 3-Methyl-2-oxobutanoic acid + H2O (R01213, EC 2.3.3.13). Catalysed by 2-isopropylmalate synthase: GCE86_00675, leuA (GCE86_24405).
(2) alpha-Isopropylmalate => (2R,3S)-3-Isopropylmalate. alpha-Isopropylmalate <=> 2-Isopropylmaleate + H2O (R03968, EC 4.2.1.33). Catalysed by 3-isopropylmalate/(R)-2-methylmalate dehydratase large subunit: leuC (GCE86_00770); 3-isopropylmalate/(R)-2-methylmalate dehydratase small subunit: leuD (GCE86_00775). Then: (2R,3S)-3-Isopropylmalate <=> 2-Isopropylmaleate + H2O (R04001, EC 4.2.1.33). Catalysed by 3-isopropylmalate/(R)-2-methylmalate dehydratase large subunit: leuC; 3-isopropylmalate/(R)-2-methylmalate dehydratase small subunit: leuD.
(3) (2R,3S)-3-Isopropylmalate => 4-Methyl-2-oxopentanoate. (2R,3S)-3-Isopropylmalate + NAD+ <=> (2S)-2-Isopropyl-3-oxosuccinate + NADH + H+ (R04426, EC 1.1.1.85). Catalysed by 3-isopropylmalate dehydrogenase: GCE86_00645. Then: 4-Methyl-2-oxopentanoate + CO2 <=> (2S)-2-Isopropyl-3-oxosuccinate (R01652). Non-enzymatic.

[Reaction sequence 5 (genes listed for only part of it)]
(1) Pyruvate => (R)-2-Methylmalate. Reaction R07399. No gene is listed for this step.
(2) (R)-2-Methylmalate => 2-Methylmaleate. (R)-2-Methylmalate <=> 2-Methylmaleate + H2O (R03896, EC 4.2.1.35). Catalysed by 3-isopropylmalate/(R)-2-methylmalate dehydratase large subunit: leuC; 3-isopropylmalate/(R)-2-methylmalate dehydratase small subunit: leuD.
(3) 2-Methylmaleate => D-erythro-3-Methylmalate. 2-Methylmaleate + H2O <=> D-erythro-3-Methylmalate (R03898, EC 4.2.1.35). Catalysed by 3-isopropylmalate/(R)-2-methylmalate dehydratase large subunit: leuC; 3-isopropylmalate/(R)-2-methylmalate dehydratase small subunit: leuD.
(4) D-erythro-3-Methylmalate => 2-Oxobutanoate. 2-Oxobutanoate + CO2 + NADH + H+ <=> D-erythro-3-Methylmalate + NAD+ (R00994, EC 1.1.1.85). Catalysed by 3-isopropylmalate dehydrogenase: GCE86_00645.

[Further reactions]
- L-Aspartate => 4-Phospho-L-aspartate. ATP + L-Aspartate <=> ADP + 4-Phospho-L-aspartate (R00480, EC 2.7.2.4). Catalysed by aspartate kinase: GCE86_24380.
- 4-Phospho-L-aspartate => L-Aspartate 4-semialdehyde. L-Aspartate 4-semialdehyde + Orthophosphate + NADP+ <=> 4-Phospho-L-aspartate + NADPH + H+ (R02291, EC 1.2.1.11). Catalysed by aspartate-semialdehyde dehydrogenase: GCE86_19820, GCE86_24375.
- 2-Oxoglutarate => Succinyl-CoA. 2 Reduced ferredoxin + Succinyl-CoA + CO2 + 2 H+ <=> 2 Oxidized ferredoxin + 2-Oxoglutarate + CoA (R01197, EC 1.2.7.11, 1.2.7.3). Catalysed by 2-oxoglutarate/2-oxoacid ferredoxin oxidoreductase subunit alpha: GCE86_28725; 2-oxoglutarate/2-oxoacid ferredoxin oxidoreductase subunit beta: GCE86_28720.
- 2-Oxoglutarate => Succinyl-CoA. 2-Oxoglutarate + CoA + NAD+ <=> Succinyl-CoA + CO2 + NADH + H+ (R08549, EC 1.2.1.105). Catalysed by dihydrolipoyl dehydrogenase: lpdA (GCE86_17320); multifunctional 2-oxoglutarate metabolism enzyme: GCE86_20715.
- 2-Oxoadipate => Glutaryl-CoA. 2-Oxoadipate + CoA + NAD+ <=> Glutaryl-CoA + CO2 + NADH + H+ (R01933, EC 1.2.1.-). Catalysed by dihydrolipoyl dehydrogenase: lpdA.
- 2-Oxoadipate <=> L-2-Aminoadipate. L-2-Aminoadipate + 2-Oxoglutarate <=> 2-Oxoadipate + L-Glutamate (R01939, EC 2.6.1.39). Catalysed by 2-aminoadipate transaminase: GCE86_24915, GCE86_25535.
- Pyruvate => Acetyl-CoA. Pyruvate + CoA + NAD+ <=> Acetyl-CoA + CO2 + NADH + H+ (R00209, EC 1.2.1.104). Catalysed by pyruvate dehydrogenase E1 component: GCE86_00540, aceE (GCE86_17970); dihydrolipoyl dehydrogenase: lpdA; pyruvate dehydrogenase E2 component (dihydrolipoyllysine-residue acetyltransferase): sucB (GCE86_17325).
- Pyruvate => Acetyl-CoA. 2 Reduced ferredoxin + Acetyl-CoA + CO2 + 2 H+ <=> 2 Oxidized ferredoxin + Pyruvate + CoA (R01196, EC 1.2.7.11). Catalysed by 2-oxoglutarate/2-oxoacid ferredoxin oxidoreductase subunit alpha: GCE86_28725; 2-oxoglutarate/2-oxoacid ferredoxin oxidoreductase subunit beta: GCE86_28720.
- 3-Methyl-2-oxobutanoic acid => 2-Methylpropanoyl-CoA. 3-Methyl-2-oxobutanoic acid + CoA + NAD+ <=> 2-Methylpropanoyl-CoA + CO2 + NADH + H+ (R01210, EC 1.2.1.25). Catalysed by 2-oxoisovalerate dehydrogenase E1 component subunit alpha: pdhA (GCE86_13245), pdhA (GCE86_26275); 2-oxoisovalerate dehydrogenase E1 component subunit beta: GCE86_13240, GCE86_26270; dihydrolipoyl dehydrogenase: lpdA; 2-oxoisovalerate dehydrogenase E2 component (dihydrolipoyl transacylase): GCE86_13235, GCE86_26265; 2-oxoisovalerate dehydrogenase E1 component: GCE86_17945.
- 2-Oxobutanoate <=> (S)-2-Aminobutanoate. (S)-2-Aminobutanoate + 2-Oxoglutarate <=> 2-Oxobutanoate + L-Glutamate (R10991, EC 2.6.1.42). Catalysed by branched-chain amino acid aminotransferase: GCE86_00650, GCE86_08200.
- (S)-3-Methyl-2-oxopentanoic acid => (S)-2-Methylbutanoyl-CoA. (S)-3-Methyl-2-oxopentanoic acid + CoA + NAD+ <=> (S)-2-Methylbutanoyl-CoA + CO2 + NADH + H+ (R03171, EC 1.2.1.25). Catalysed by 2-oxoisovalerate dehydrogenase E1 component subunit alpha: pdhA; 2-oxoisovalerate dehydrogenase E1 component subunit beta: GCE86_13240, GCE86_26270; dihydrolipoyl dehydrogenase: lpdA; 2-oxoisovalerate dehydrogenase E2 component (dihydrolipoyl transacylase): GCE86_13235, GCE86_26265; 2-oxoisovalerate dehydrogenase E1 component: GCE86_17945.
- alpha-Isopropylmalate => (2R,3S)-3-Isopropylmalate. (2R,3S)-3-Isopropylmalate <=> alpha-Isopropylmalate (R10170, EC 4.2.1.33). Catalysed by 3-isopropylmalate/(R)-2-methylmalate dehydratase large subunit: leuC; 3-isopropylmalate/(R)-2-methylmalate dehydratase small subunit: leuD.
- (2R,3S)-3-Isopropylmalate => 4-Methyl-2-oxopentanoate. (2R,3S)-3-Isopropylmalate + NAD+ <=> 4-Methyl-2-oxopentanoate + CO2 + NADH + H+ (R10052, EC 1.1.1.85). Catalysed by 3-isopropylmalate dehydrogenase: GCE86_00645.
- 4-Methyl-2-oxopentanoate <=> L-Leucine. L-Leucine + 2-Oxoglutarate <=> 4-Methyl-2-oxopentanoate + L-Glutamate (R01090, EC 2.6.1.42). Catalysed by branched-chain amino acid aminotransferase: GCE86_00650, GCE86_08200.
- 4-Methyl-2-oxopentanoate => 3-Methylbutanoyl-CoA. 4-Methyl-2-oxopentanoate + CoA + NAD+ <=> 3-Methylbutanoyl-CoA + CO2 + NADH + H+ (R01651, EC 1.2.1.25). Catalysed by 2-oxoisovalerate dehydrogenase E1 component subunit alpha: pdhA; 2-oxoisovalerate dehydrogenase E1 component subunit beta: GCE86_13240, GCE86_26270; dihydrolipoyl dehydrogenase: lpdA; 2-oxoisovalerate dehydrogenase E2 component (dihydrolipoyl transacylase): GCE86_13235, GCE86_26265; 2-oxoisovalerate dehydrogenase E1 component: GCE86_17945.
- L-Alanine <=> Pyruvate. L-Alanine + Glyoxylate <=> Pyruvate + Glycine (R00369, EC 2.6.1.-). Catalysed by 2-aminoadipate transaminase: GCE86_24915, GCE86_25535.
- 2-(2'-Methylthio)ethylmalic acid <=> 3-(2'-Methylthio)ethylmalic acid (R08620, EC 4.2.1.170). Catalysed by 3-isopropylmalate/(R)-2-methylmalate dehydratase large subunit: leuC.
- Links 2-Oxo-5-methylthiopentanoic acid and Homomethionine. 2-Oxo-5-methylthiopentanoic acid + L-Amino acid <=> Homomethionine + 2-Oxo acid (R08622, EC 2.6.1.-). Catalysed by branched-chain amino acid aminotransferase: GCE86_00650, GCE86_08200.
- 2-(3'-Methylthio)propylmalic acid <=> 3-(3'-Methylthio)propylmalic acid (R08624, EC 4.2.1.170). Catalysed by 3-isopropylmalate/(R)-2-methylmalate dehydratase large subunit: leuC.
- Links 2-Oxo-6-methylthiohexanoic acid and Dihomomethionine. 2-Oxo-6-methylthiohexanoic acid + L-Amino acid <=> Dihomomethionine + 2-Oxo acid (R08626, EC 2.6.1.-). Catalysed by branched-chain amino acid aminotransferase: GCE86_00650, GCE86_08200.
- 2-(4'-Methylthio)butylmalic acid <=> 3-(4'-Methylthio)butylmalic acid (R08628, EC 4.2.1.170). Catalysed by 3-isopropylmalate/(R)-2-methylmalate dehydratase large subunit: leuC.
- 2-(5'-Methylthio)pentylmalic acid <=> 3-(5'-Methylthio)pentylmalic acid (R08634, EC 4.2.1.170). Catalysed by 3-isopropylmalate/(R)-2-methylmalate dehydratase large subunit: leuC.
- 2-(6'-Methylthio)hexylmalic acid <=> 3-(6'-Methylthio)hexylmalic acid (R08641, EC 4.2.1.170). Catalysed by 3-isopropylmalate/(R)-2-methylmalate dehydratase large subunit: leuC.
- 2-(7'-Methylthio)heptylmalic acid <=> 3-(7'-Methylthio)heptylmalic acid (R08645, EC 4.2.1.170). Catalysed by 3-isopropylmalate/(R)-2-methylmalate dehydratase large subunit: leuC.

Name of this pathway: 2-Oxocarboxylic acid metabolism - Micromonospora terminaliae
KEGG pathway mtem01210
Class: Pathway map

[Modules complete in this genome]
- Valine/isoleucine biosynthesis, pyruvate => valine / 2-oxobutanoate => isoleucine (M00019)
- Ornithine biosynthesis, glutamate => ornithine (M00028)
- Citrate cycle, first carbon oxidation, oxaloacetate => 2-oxoglutarate (M00010)
- Citrate cycle, second carbon oxidation, 2-oxoglutarate => oxaloacetate (M00011)
- Leucine biosynthesis, 2-oxoisovalerate => 2-oxoisocaproate (M00432)
- Pyruvate oxidation, pyruvate => acetyl-CoA (M00307)
